One subsystem of blankName (saracardoso/Metabolic_Models), a genome-scale metabolic model of Homo sapiens: 3 reactions and 1 gene.

1. Pyrophasphatase (Dephospho Coenzyme A, Extracellular)
   H2O + dephospho-CoA => AMP + 2 H+ + phosphopantetheine  (extracellular)
   MetaNetX MNXR97763 Closed in the default model.

2. Phosphatase, Extracellular
   H2O + phosphopantetheine => Pi + pantetheine  (extracellular)
   MetaNetX MNXR102343 Closed in the default model.

3. Phosphopantothenate-Cysteine Ligase, EC 3.1.3.4
   ATP + cysteine + D-4-phosphopantothenate => (R)-4-phosphopantothenoyl-cysteine + AMP + H+ + PPi  (cytosol)
   Genes: PPCS
   MetaNetX MNXR103120

Subsystem: CoA synthesis